168.12 (emmamglass/PATHGENN): Vitamin B6 metabolism
Organism: Treponema pallidum subsp. pertenue
3 reactions and 1 gene.
The model file names no subsystems; reactions are grouped by the subsystem or pathway that their identifiers have in BiGG, VMH, KEGG or MetaCyc, so a group may be only a fragment of its pathway.
Identifiers like tpa:TP_0115 are KEGG genes, often of other species, which seem to stand in for this genome's matching genes.

reaction | equation | compartment | EC | gene rule | PMID
rxn38691_c: Rxnbwi-11.D | Pyridoxal + ATP ⇌ Pyridoxal phosphate + ADP + H+ | cytosol | 2.7.1.35 | tpa:TP_0115 | -
rxn38692_c: 2.7.1.35 (Plastidal) | Pyridoxol + ATP ⇌ Pyridoxine phosphate + ADP + H+ | cytosol | 2.7.1.-, 2.7.1.35 | tpa:TP_0115 | -
rxn38694_c: 2.7.1.35 (Plastidal) | PM + ATP ⇌ Pyridoxamine phosphate + ADP + H+ | cytosol | 2.7.1.35 | tpa:TP_0115 | -